Fischerella-sp-NIES-3754 (paromita98/RECONSTRUCTION-OF-GENOME-SCALE-METABOLIC-MODEL): indole-3-acetate biosynthesis II
Organism: an organism or community that the file does not name
9 reactions and 1 gene.

1. Acetamide amidohydrolase, EC 3.5.1.4
   H2O + Acetamide → NH3 + Acetate  (cytosol)

2. L-Tryptophan:2-oxoglutarate aminotransferase, EC 2.6.1.1, 2.6.1.57, 2.6.1.27
   2-Oxoglutarate + L-Tryptophan ⇌ L-Glutamate + Indolepyruvate  (cytosol)
   Genes: NZ_AP017305_1_3475754_3476911

3. 5-Hydroxy-L-tryptophan:2-oxoglutarate aminotransferase, EC 2.6.1.1, 2.6.1.57, 2.6.1.27
   2-Oxoglutarate + 5-Hydroxy-L-tryptophan ⇌ L-Glutamate + 5-Hydroxyindolepyruvate  (cytosol)
   Genes: NZ_AP017305_1_3475754_3476911

4. 2-phenylacetamide amidohydrolase, EC 3.5.1.4
   H2O + H+ + 2-Phenylacetamide → NH3 + PACT  (cytosol)

5. Indole-3-acetamide amidohydrolase, EC 3.5.1.4
   H2O + Indole-3-acetamide → NH3 + Indoleacetate  (cytosol)

6. 4-Guanidinobutanamide amidohydrolase, EC 3.5.1.4
   H2O + 4-Guanidinobutanamide → NH3 + 4-Guanidinobutanoate  (cytosol)

7. AMID5, EC 3.5.1.4
   H2O + Acrylamide → NH3 + Acrylate  (cytosol)

8. Acylamide aminohydrolase, EC 3.5.1.4
   H2O + Benzamide → NH3 + Benzoate  (cytosol)

9. Monocarboxylic acid amide amidohydrolase, EC 3.5.1.4
   H2O + Monocarboxylic acid amide → NH3 + Carboxylic acid  (cytosol)